YL58 (AGStecher/OMM12-Resource): pentachlorophenol degradation
Organism: Blautia producta
3 reactions and 1 gene.

1. 3-oxoadipate:NAD+ oxidoreductase (rxn02141_c0), EC 1.3.1.32
   H+ + NADH + Maleylacetate → NAD + 3-Oxoadipate  (cytosol)
   Genes: QQQ94016_1

2. 3-oxoadipate:NADP+ oxidoreductase (rxn02142_c0), EC 1.3.1.32
   H+ + NADPH + Maleylacetate → NADP + 3-Oxoadipate  (cytosol)
   Genes: QQQ94016_1

3. maleylacetate reductase (rxn16086_c0), EC 1.3.1.32
   H+ + NADH + 5-Methylmaleylacetate → NAD + 2-Methyl-3-oxoadipate  (cytosol)
   Genes: QQQ94016_1